Pathway: Microbial metabolism in diverse environments - Actinoalloteichus fjordicus (part 2 of 2)
KEGG pathway acad01120
Organism: Actinoalloteichus fjordicus (Prokaryotes > Bacteria > Actinomycetota > Actinoalloteichus)
The steps and any description are KEGG's general ones. This genome's genes are matched to them by orthology.

Further reactions
- Succinate semialdehyde <=> Succinate. Succinate semialdehyde + NADP+ + H2O <=> Succinate + NADPH + H+ (R00714, EC 1.2.1.16, 1.2.1.79). Catalysed by succinate-semialdehyde dehydrogenase / glutarate-semialdehyde dehydrogenase: UA74_11640.
- (S)-3-Hydroxybutanoyl-CoA <=> Acetoacetyl-CoA. (S)-3-Hydroxybutanoyl-CoA + NADP+ <=> Acetoacetyl-CoA + NADPH + H+ (R01976, EC 1.1.1.157). Catalysed by 3-hydroxybutyryl-CoA dehydrogenase: UA74_16545, UA74_19695.
- 3-Methyl-cis,cis-hexadienedioate <=> 3-Methylmuconolactone (R09229, EC 5.5.1.1). Catalysed by muconate cycloisomerase: UA74_13875.
- Oxaloacetate <=> Phosphoenolpyruvate. GTP + Oxaloacetate <=> GDP + Phosphoenolpyruvate + CO2 (R00431, EC 4.1.1.32). Catalysed by phosphoenolpyruvate carboxykinase (GTP): UA74_29845.
- Oxaloacetate <=> Phosphoenolpyruvate. ITP + Oxaloacetate <=> IDP + Phosphoenolpyruvate + CO2 (R00726, EC 4.1.1.32). Catalysed by phosphoenolpyruvate carboxykinase (GTP): UA74_29845.
- Adipate semialdehyde <=> Adipate. Adipate semialdehyde + NADP+ + H2O <=> Adipate + NADPH + H+ (R05099, EC 1.2.1.4). Catalysed by NADP-dependent aldehyde dehydrogenase: UA74_13450.
- L-Glutamate <=> L-Glutamine. 2 L-Glutamate + NADP+ <=> L-Glutamine + 2-Oxoglutarate + NADPH + H+ (R00114, EC 1.4.1.13). Catalysed by glutamate synthase (NADPH) large chain: UA74_21340; glutamate synthase (NADPH) small chain: UA74_21335.
- L-Glutamate <=> 2-Oxoglutarate. L-Glutamate + NAD+ + H2O <=> 2-Oxoglutarate + Ammonia + NADH + H+ (R00243, EC 1.4.1.2, 1.4.1.3). Catalysed by glutamate dehydrogenase (NAD(P)+): UA74_06910; glutamate dehydrogenase: UA74_07870.
- 2-Oxoglutarate <=> Succinyl-CoA. 2-Oxoglutarate + CoA + NAD+ <=> Succinyl-CoA + CO2 + NADH + H+ (R08549, EC 1.2.1.105). Catalysed by dihydrolipoyl dehydrogenase: UA74_06120, UA74_25065; multifunctional 2-oxoglutarate metabolism enzyme: UA74_26275.
- L-Glutamate <=> 4-Aminobutanoate. L-Glutamate <=> 4-Aminobutanoate + CO2 (R00261, EC 4.1.1.15). Catalysed by glutamate decarboxylase: UA74_14300.
- 4-Aminobutanoate <=> Succinate semialdehyde. 4-Aminobutanoate + 2-Oxoglutarate <=> Succinate semialdehyde + L-Glutamate (R01648, EC 2.6.1.19). Catalysed by 4-aminobutyrate aminotransferase: UA74_11645.
- L-Glutamate <=> L-Glutamyl-tRNA(Glu). tRNA(Glu) + L-Glutamate + ATP <=> L-Glutamyl-tRNA(Glu) + Diphosphate + AMP (R05578, EC 6.1.1.17). Catalysed by glutamyl-tRNA synthetase: UA74_25875.
- L-Glutamyl-tRNA(Glu) <=> (S)-4-Amino-5-oxopentanoate. L-Glutamyl-tRNA(Glu) + NADPH + H+ <=> (S)-4-Amino-5-oxopentanoate + tRNA(Glu) + NADP+ (R04109, EC 1.2.1.70). Catalysed by glutamyl-tRNA reductase: UA74_02320.
- (S)-4-Amino-5-oxopentanoate <=> 5-Aminolevulinate. 5-Aminolevulinate <=> (S)-4-Amino-5-oxopentanoate (R02272, EC 5.4.3.8). Catalysed by glutamate-1-semialdehyde 2,1-aminomutase: UA74_02370, UA74_28760.
- 5-Aminolevulinate <=> Porphobilinogen. 2 5-Aminolevulinate <=> Porphobilinogen + 2 H2O (R00036, EC 4.2.1.24). Catalysed by porphobilinogen synthase: UA74_02335.
- Porphobilinogen <=> Hydroxymethylbilane. 4 Porphobilinogen + H2O <=> Hydroxymethylbilane + 4 Ammonia (R00084, EC 2.5.1.61). Catalysed by hydroxymethylbilane synthase: UA74_02325.
- Hydroxymethylbilane <=> Uroporphyrinogen III. Hydroxymethylbilane <=> Uroporphyrinogen III + H2O (R03165, EC 4.2.1.75). Catalysed by uroporphyrinogen-III synthase: UA74_04750, UA74_09360; uroporphyrinogen III methyltransferase / synthase: UA74_02330.
- Uroporphyrinogen III <=> Precorrin 2. 2 S-Adenosyl-L-methionine + Uroporphyrinogen III <=> 2 S-Adenosyl-L-homocysteine + Precorrin 2 (R03194, EC 2.1.1.107). Catalysed by uroporphyrin-III C-methyltransferase / precorrin-2 dehydrogenase / sirohydrochlorin ferrochelatase: UA74_09165; uroporphyrinogen III methyltransferase / synthase: UA74_02330.
- Precorrin 2 <=> Sirohydrochlorin. Precorrin 2 + NAD+ <=> Sirohydrochlorin + NADH + H+ (R03947, EC 1.3.1.76). Catalysed by uroporphyrin-III C-methyltransferase / precorrin-2 dehydrogenase / sirohydrochlorin ferrochelatase: UA74_09165.
- Isocitrate <=> Glyoxylate. Isocitrate <=> Succinate + Glyoxylate (R00479, EC 4.1.3.1). Catalysed by isocitrate/methylisocitrate lyase: UA74_04240.
- 3-Phospho-D-glycerate <=> 3-Phosphonooxypyruvate. 3-Phospho-D-glycerate + NAD+ <=> 3-Phosphonooxypyruvate + NADH + H+ (R01513, EC 1.1.1.95). Catalysed by D-3-phosphoglycerate dehydrogenase / 2-oxoglutarate reductase: UA74_05630, UA74_25920.
- D-Fructose 6-phosphate <=> D-Erythrose 4-phosphate. D-Fructose 6-phosphate + Orthophosphate <=> Acetyl phosphate + D-Erythrose 4-phosphate + H2O (R00761, EC 4.1.2.22). Catalysed by xylulose-5-phosphate/fructose-6-phosphate phosphoketolase: UA74_08020.
- D-Fructose 6-phosphate <=> D-Fructose 1,6-bisphosphate. Diphosphate + D-Fructose 6-phosphate <=> Orthophosphate + D-Fructose 1,6-bisphosphate (R00764, EC 2.7.1.90). Catalysed by ATP-dependent phosphofructokinase / diphosphate-dependent phosphofructokinase: UA74_24815.
- D-Ribose 5-phosphate <=> 5-Phospho-alpha-D-ribose 1-diphosphate. ATP + D-Ribose 5-phosphate <=> AMP + 5-Phospho-alpha-D-ribose 1-diphosphate (R01049, EC 2.7.6.1). Catalysed by ribose-phosphate pyrophosphokinase: UA74_03630.
- Hydrogen sulfide + O-Acetyl-L-serine <=> Acetate + L-Cysteine. O-Acetyl-L-serine + Hydrogen sulfide <=> L-Cysteine + Acetate (R00897, EC 2.5.1.47). Catalysed by cysteine synthase: UA74_02455.
- L-Serine <=> 5,10-Methylenetetrahydromethanopterin. L-Serine + 5,6,7,8-Tetrahydromethanopterin <=> 5,10-Methylenetetrahydromethanopterin + Glycine + H2O (R09099, EC 2.1.2.1). Catalysed by glycine hydroxymethyltransferase: UA74_07020.
- 2-Phospho-D-glycerate <=> 3-Phospho-D-glycerate (R01518, EC 5.4.2.11). Catalysed by 2,3-bisphosphoglycerate-dependent phosphoglycerate mutase: UA74_02230, UA74_09725.
- alpha-D-Glucose 6-phosphate <=> beta-D-Fructose 6-phosphate (R02740, EC 5.3.1.9). Catalysed by glucose-6-phosphate isomerase: UA74_12410.
- Homogentisate <=> 4-Maleylacetoacetate. Homogentisate + Oxygen <=> 4-Maleylacetoacetate (R02519, EC 1.13.11.5). Catalysed by homogentisate 1,2-dioxygenase: UA74_00530.
- Maleylpyruvate <=> 3-Fumarylpyruvate (R03868, EC 5.2.1.4). Catalysed by maleylpyruvate isomerase: UA74_21720.
- Formate <=> CO2. Formate + NAD+ <=> H+ + CO2 + NADH (R00519, EC 1.17.1.9). Catalysed by formate dehydrogenase: UA74_17085.
- Formaldehyde <=> Formate. Formaldehyde + NAD+ + H2O <=> Formate + NADH + H+ (R00604, EC 1.2.1.46). Catalysed by glutathione-independent formaldehyde dehydrogenase: UA74_18285.
- D-Gluconic acid <=> 6-Phospho-D-gluconate. ATP + D-Gluconic acid <=> ADP + 6-Phospho-D-gluconate (R01737, EC 2.7.1.12). Catalysed by gluconokinase: UA74_08790.
- 2-Dehydro-3-deoxy-D-gluconate <=> (4S)-4,6-Dihydroxy-2,5-dioxohexanoate. 2-Dehydro-3-deoxy-D-gluconate + NAD+ <=> (4S)-4,6-Dihydroxy-2,5-dioxohexanoate + NADH + H+ (R01542, EC 1.1.1.127). Catalysed by 2-dehydro-3-deoxy-D-gluconate 5-dehydrogenase: UA74_21110.
- L-Aspartate 4-semialdehyde <=> (2S,4S)-4-Hydroxy-2,3,4,5-tetrahydrodipicolinate. L-Aspartate 4-semialdehyde + Pyruvate <=> (2S,4S)-4-Hydroxy-2,3,4,5-tetrahydrodipicolinate + H2O (R10147, EC 4.3.3.7). Catalysed by 4-hydroxy-tetrahydrodipicolinate synthase: UA74_09490, UA74_10095, UA74_24115.
- L-2,4-Diaminobutanoate <=> 1,3-Diaminopropane. L-2,4-Diaminobutanoate <=> 1,3-Diaminopropane + CO2 (R07650, EC 4.1.1.86). Catalysed by L-2,4-diaminobutyrate decarboxylase: UA74_12030.
- Ectoine <=> 5-Hydroxyectoine. Ectoine + 2-Oxoglutarate + Oxygen <=> 5-Hydroxyectoine + Succinate + CO2 (R08050, EC 1.14.11.55). Catalysed by ectoine hydroxylase: UA74_01845.
- 3-Oxopimeloyl-CoA <=> Glutaryl-CoA. 3-Oxopimeloyl-CoA + CoA <=> Glutaryl-CoA + Acetyl-CoA (R05586, EC 2.3.1.16). Catalysed by acetyl-CoA acyltransferase: UA74_11700, UA74_23745.
- Ammonia <=> L-Glutamine. ATP + L-Glutamate + Ammonia <=> ADP + Orthophosphate + L-Glutamine (R00253, EC 6.3.1.2). Catalysed by glutamine synthetase: UA74_25110, UA74_25155.
- Acrylic acid <=> Acrylamide. Acrylic acid + Ammonia <=> Acrylamide + H2O (R05551, EC 3.5.1.4). Catalysed by amidase: UA74_10305, UA74_16875.
- O-Succinyl-L-homoserine + Hydrogen sulfide <=> L-Homocysteine + Succinate (R01288, EC 2.5.1.48). Catalysed by cystathionine gamma-synthase: UA74_03860.
- 3-Oxoadipate <=> 2-Maleylacetate. 3-Oxoadipate + NAD+ <=> 2-Maleylacetate + NADH + H+ (R02988, EC 1.3.1.32). Catalysed by maleylacetate reductase: UA74_14515.
- 3-Oxoadipate <=> 2-Maleylacetate. 3-Oxoadipate + NADP+ <=> 2-Maleylacetate + NADPH + H+ (R02989, EC 1.3.1.32). Catalysed by maleylacetate reductase: UA74_14515.
- Thiosulfate <=> Sulfite. Thiosulfate + Cyanide ion <=> Sulfite + Thiocyanate (R01931, EC 2.8.1.1). Catalysed by thiosulfate/3-mercaptopyruvate sulfurtransferase: UA74_08740, UA74_29145.
- D-Glucose 1-phosphate <=> UDP-glucose. UTP + D-Glucose 1-phosphate <=> Diphosphate + UDP-glucose (R00289, EC 2.7.7.9). Catalysed by UTP--glucose-1-phosphate uridylyltransferase: UA74_02115, UA74_03275.
- UDP-glucose <=> UDP-glucuronate. UDP-glucose + H2O + 2 NAD+ <=> UDP-glucuronate + 2 NADH + 2 H+ (R00286, EC 1.1.1.22). Catalysed by UDPglucose 6-dehydrogenase: UA74_10440.
- O-Phospho-L-serine <=> L-Serine. O-Phospho-L-serine + H2O <=> L-Serine + Orthophosphate (R00582, EC 3.1.3.3). Catalysed by phosphoserine phosphatase: UA74_06155.
- Ethanol <=> Acetaldehyde. Ethanol + NADP+ <=> Acetaldehyde + NADPH + H+ (R00746, EC 1.1.1.2). Catalysed by alcohol dehydrogenase (NADP+): UA74_25320.
- D-Fructose 1-phosphate <=> Glycerone phosphate. D-Fructose 1-phosphate <=> Glycerone phosphate + D-Glyceraldehyde (R02568, EC 4.1.2.13). Catalysed by fructose-bisphosphate aldolase, class II: UA74_19820, UA74_29460.
- D-Glucose 1-phosphate <=> alpha-D-Glucose. D-Glucose 1-phosphate + H2O <=> alpha-D-Glucose + Orthophosphate (R00947, EC 3.1.3.10). Catalysed by glucose-1-phosphatase: UA74_15770.
- alpha-D-Glucose <=> beta-D-Glucose (R01602, EC 5.1.3.3). Catalysed by aldose 1-epimerase: UA74_28245.
- beta-D-Glucose <=> beta-D-Glucose 6-phosphate. ATP + beta-D-Glucose <=> ADP + beta-D-Glucose 6-phosphate (R01600, EC 2.7.1.2). Catalysed by glucokinase: UA74_08900, UA74_24840, UA74_29485.
- beta-D-Glucose <=> beta-D-Glucose 6-phosphate. Polyphosphate + beta-D-Glucose <=> Polyphosphate + beta-D-Glucose 6-phosphate (R02187, EC 2.7.1.63). Catalysed by polyphosphate glucokinase: UA74_08440.
- alpha-D-Glucose <=> alpha-D-Glucose 6-phosphate. ATP + alpha-D-Glucose <=> ADP + alpha-D-Glucose 6-phosphate (R01786, EC 2.7.1.2). Catalysed by glucokinase: UA74_08900, UA74_24840, UA74_29485.
- alpha-D-Glucose <=> alpha-D-Glucose 6-phosphate. Polyphosphate + alpha-D-Glucose <=> Polyphosphate + alpha-D-Glucose 6-phosphate (R02189, EC 2.7.1.63). Catalysed by polyphosphate glucokinase: UA74_08440.
- Butanoyl-CoA <=> Crotonoyl-CoA. Butanoyl-CoA + NADP+ <=> Crotonoyl-CoA + NADPH + H+ (R09738, EC 1.3.1.86). Catalysed by crotonyl-CoA reductase: UA74_17295.
- Benzoyl phosphate <=> Benzoate. Benzoyl phosphate + H2O <=> Benzoate + Orthophosphate (R01421, EC 3.6.1.7). Catalysed by acylphosphatase: UA74_25540.
- Cholesterol <=> Cholest-4-en-3-one. Cholesterol + Oxygen <=> Cholest-4-en-3-one + Hydrogen peroxide (R01459, EC 1.1.3.6). Catalysed by cholesterol oxidase: UA74_10940.
- Pyridoxine <=> Pyridoxal. Pyridoxine + NADP+ <=> Pyridoxal + NADPH + H+ (R01708, EC 1.1.1.65). Catalysed by pyridoxine 4-dehydrogenase: UA74_18360, UA74_27270.
- Pyridoxamine <=> Pyridoxal. Pyridoxamine + H2O + Oxygen <=> Pyridoxal + Ammonia + Hydrogen peroxide (R01710, EC 1.4.3.5). Catalysed by pyridoxamine 5'-phosphate oxidase: UA74_28260.
- Pyridoxine <=> Pyridoxal. Pyridoxine + Oxygen <=> Pyridoxal + Hydrogen peroxide (R01711, EC 1.4.3.5). Catalysed by pyridoxamine 5'-phosphate oxidase: UA74_28260.
- L-Homoserine <=> O-Phospho-L-homoserine. ATP + L-Homoserine <=> ADP + O-Phospho-L-homoserine (R01771, EC 2.7.1.39). Catalysed by homoserine kinase: UA74_06980.
- O-Phospho-L-homoserine <=> L-Threonine. O-Phospho-L-homoserine + H2O <=> L-Threonine + Orthophosphate (R01466, EC 4.2.3.1). Catalysed by threonine synthase: UA74_06975, UA74_08290.
- L-Threonine <=> Glycine. L-Threonine <=> Glycine + Acetaldehyde (R00751, EC 4.1.2.48). Catalysed by threonine aldolase: UA74_29330.
- L-Homoserine <=> L-Aspartate 4-semialdehyde. L-Homoserine + NAD+ <=> L-Aspartate 4-semialdehyde + NADH + H+ (R01773, EC 1.1.1.3). Catalysed by homoserine dehydrogenase: UA74_06970.
- L-Homoserine <=> L-Aspartate 4-semialdehyde. L-Homoserine + NADP+ <=> L-Aspartate 4-semialdehyde + NADPH + H+ (R01775, EC 1.1.1.3). Catalysed by homoserine dehydrogenase: UA74_06970.
- L-Homoserine <=> O-Succinyl-L-homoserine. Succinyl-CoA + L-Homoserine <=> CoA + O-Succinyl-L-homoserine (R01777, EC 2.3.1.46). Catalysed by homoserine O-acetyltransferase/O-succinyltransferase: UA74_23215.
- Pectate <=> 4-(4-Deoxy-alpha-D-gluc-4-enuronosyl)-D-galacturonate. Pectate <=> 4-(4-Deoxy-alpha-D-gluc-4-enuronosyl)-D-galacturonate + Pectate (R02361, EC 4.2.2.2). Catalysed by pectate lyase: UA74_23810, UA74_23815; pectate lyase: UA74_23915.
- L-Rhamnose <=> L-Rhamnulose (R02437, EC 5.3.1.14). Catalysed by L-rhamnose isomerase / sugar isomerase: UA74_23855.
- L-Rhamnulose <=> L-Rhamnulose 1-phosphate. ATP + L-Rhamnulose <=> ADP + L-Rhamnulose 1-phosphate (R03014, EC 2.7.1.5). Catalysed by rhamnulokinase: UA74_23840.
- D-Mannonate <=> D-Fructuronate. D-Mannonate + NAD+ <=> D-Fructuronate + NADH + H+ (R02454, EC 1.1.1.57). Catalysed by fructuronate reductase: UA74_22170.
- 4-Hydroxyphenylacetate <=> 3,4-Dihydroxyphenylacetate. 4-Hydroxyphenylacetate + Oxygen + NADH + H+ <=> 3,4-Dihydroxyphenylacetate + NAD+ + H2O (R02698, EC 1.14.14.9). Catalysed by 4-hydroxyphenylacetate 3-monooxygenase: UA74_20490.
- N-Succinyl-LL-2,6-diaminoheptanedioate <=> LL-2,6-Diaminoheptanedioate. N-Succinyl-LL-2,6-diaminoheptanedioate + H2O <=> Succinate + LL-2,6-Diaminoheptanedioate (R02734, EC 3.5.1.18). Catalysed by succinyl-diaminopimelate desuccinylase: UA74_04430.
- LL-2,6-Diaminoheptanedioate <=> meso-2,6-Diaminoheptanedioate (R02735, EC 5.1.1.7). Catalysed by diaminopimelate epimerase: UA74_08615.
- meso-2,6-Diaminoheptanedioate <=> L-Lysine. meso-2,6-Diaminoheptanedioate <=> L-Lysine + CO2 (R00451, EC 4.1.1.20). Catalysed by diaminopimelate decarboxylase: UA74_06965.
- D-Fructose <=> D-Fructose 1-phosphate. Protein N(pi)-phospho-L-histidine + D-Fructose <=> Protein histidine + D-Fructose 1-phosphate (R03232, EC 2.7.1.202). Catalysed by fructose PTS system EIIA component: UA74_16685; fructose PTS system EIIBC or EIIC component: UA74_16680.
- D-Allose 6-phosphate <=> D-Allulose 6-phosphate (R09030, EC 5.3.1.6). Catalysed by ribose 5-phosphate isomerase B: UA74_07975, UA74_17090, UA74_19975.
- 3-Hydroxy-3-(4-methylpent-3-en-1-yl)glutaryl-CoA <=> 7-Methyl-3-oxo-6-octenoyl-CoA. 3-Hydroxy-3-(4-methylpent-3-en-1-yl)glutaryl-CoA <=> 7-Methyl-3-oxo-6-octenoyl-CoA + Acetate (R08090, EC 4.1.3.4). Catalysed by hydroxymethylglutaryl-CoA lyase: UA74_26845.
- 7-Methyl-3-oxo-6-octenoyl-CoA <=> 5-Methylhex-4-enoyl-CoA + Acetyl-CoA. 7-Methyl-3-oxo-6-octenoyl-CoA + CoA <=> 5-Methylhex-4-enoyl-CoA + Acetyl-CoA (R08091, EC 2.3.1.16). Catalysed by acetyl-CoA acyltransferase: UA74_11700, UA74_23745.
- (2E)-5-Methylhexa-2,4-dienoyl-CoA <=> 3-Hydroxy-5-methylhex-4-enoyl-CoA. (2E)-5-Methylhexa-2,4-dienoyl-CoA + H2O <=> 3-Hydroxy-5-methylhex-4-enoyl-CoA (R08093, EC 4.2.1.17). Catalysed by enoyl-CoA hydratase: UA74_06365.
- 5-Methyl-3-oxo-4-hexenoyl-CoA <=> 3-Methylcrotonyl-CoA. 5-Methyl-3-oxo-4-hexenoyl-CoA + CoA <=> 3-Methylcrotonyl-CoA + Acetyl-CoA (R08095, EC 2.3.1.16). Catalysed by acetyl-CoA acyltransferase: UA74_11700, UA74_23745.
- 4-Hydroxyphenylglyoxylate <=> 4-Hydroxybenzaldehyde. 4-Hydroxyphenylglyoxylate <=> 4-Hydroxybenzaldehyde + CO2 (R02672, EC 4.1.1.7). Catalysed by benzoylformate decarboxylase: UA74_07575.
- 2-Chloromaleylacetate <=> 2-Maleylacetate. 2-Chloromaleylacetate + NADH <=> 2-Maleylacetate + NAD+ + Cl- (R05355, EC 1.3.1.32). Catalysed by maleylacetate reductase: UA74_14515.
- O-Phospho-L-serine <=> 3-Phosphonooxypyruvate. O-Phospho-L-serine + 2-Oxoglutarate <=> 3-Phosphonooxypyruvate + L-Glutamate (R04173, EC 2.6.1.52). Catalysed by phosphoserine aminotransferase: UA74_28265.
- 2,3,4,5-Tetrahydrodipicolinate <=> (2S,4S)-4-Hydroxy-2,3,4,5-tetrahydrodipicolinate. 2,3,4,5-Tetrahydrodipicolinate + NAD+ + H2O <=> (2S,4S)-4-Hydroxy-2,3,4,5-tetrahydrodipicolinate + NADH + H+ (R04198, EC 1.17.1.8). Catalysed by 4-hydroxy-tetrahydrodipicolinate reductase: UA74_09410.
- 2,3,4,5-Tetrahydrodipicolinate <=> (2S,4S)-4-Hydroxy-2,3,4,5-tetrahydrodipicolinate. 2,3,4,5-Tetrahydrodipicolinate + NADP+ + H2O <=> (2S,4S)-4-Hydroxy-2,3,4,5-tetrahydrodipicolinate + NADPH + H+ (R04199, EC 1.17.1.8). Catalysed by 4-hydroxy-tetrahydrodipicolinate reductase: UA74_09410.
- 3-Chloro-cis,cis-muconate <=> Protoanemonin. 3-Chloro-cis,cis-muconate <=> Protoanemonin + Hydrochloric acid + CO2 (R05390, EC 5.5.1.1). Catalysed by muconate cycloisomerase: UA74_13875.
- 2-Bromomaleylacetate <=> 2-Maleylacetate. 2-Bromomaleylacetate + NADH + H+ <=> 2-Maleylacetate + NAD+ + Bromide (R07781, EC 1.3.1.32). Catalysed by maleylacetate reductase: UA74_14515.
- 2,3,4,5-Tetrahydrodipicolinate <=> N-Succinyl-2-L-amino-6-oxoheptanedioate. Succinyl-CoA + 2,3,4,5-Tetrahydrodipicolinate + H2O <=> CoA + N-Succinyl-2-L-amino-6-oxoheptanedioate (R04365, EC 2.3.1.117). Catalysed by 2,3,4,5-tetrahydropyridine-2,6-dicarboxylate N-succinyltransferase: UA74_04420.
- N-Succinyl-LL-2,6-diaminoheptanedioate <=> N-Succinyl-2-L-amino-6-oxoheptanedioate. N-Succinyl-LL-2,6-diaminoheptanedioate + 2-Oxoglutarate <=> N-Succinyl-2-L-amino-6-oxoheptanedioate + L-Glutamate (R04475, EC 2.6.1.17). Catalysed by acetylornithine/N-succinyldiaminopimelate aminotransferase: UA74_21620; N-succinyldiaminopimelate aminotransferase: UA74_28630.
- 1,2-Dichloroethane <=> 2-Chloroethanol. 1,2-Dichloroethane + H2O <=> 2-Chloroethanol + Hydrochloric acid (R05284, EC 3.8.1.5). Catalysed by haloalkane dehalogenase: UA74_12615.
- Chloroacetaldehyde <=> Chloroacetic acid. Chloroacetaldehyde + NAD+ + H2O <=> Chloroacetic acid + NADH + H+ (R05286, EC 1.2.1.3). Catalysed by aldehyde dehydrogenase (NAD+): UA74_07955, UA74_13565, UA74_14380, UA74_27400.
- Chloroacetic acid <=> Glycolate. Chloroacetic acid + H2O <=> Glycolate + Hydrochloric acid (R05287, EC 3.8.1.3). Catalysed by haloacetate dehalogenase: UA74_26235.
- 4-Methylmuconolactone <=> 3-Methyl-cis,cis-hexadienedioate (R05300, EC 5.5.1.1). Catalysed by muconate cycloisomerase: UA74_13875.
- trans-1,3-Dichloropropene <=> trans-3-Chloro-2-propene-1-ol. trans-1,3-Dichloropropene + H2O <=> trans-3-Chloro-2-propene-1-ol + Hydrochloric acid (R05367, EC 3.8.1.5). Catalysed by haloalkane dehalogenase: UA74_12615.
- trans-3-Chloroallyl aldehyde <=> trans-3-Chloroacrylic acid. trans-3-Chloroallyl aldehyde + H2O <=> trans-3-Chloroacrylic acid + 2 H+ (R05237, EC 1.2.1.3). Catalysed by aldehyde dehydrogenase (NAD+): UA74_07955, UA74_13565, UA74_14380, UA74_27400.
- cis-1,3-Dichloropropene <=> cis-3-Chloro-2-propene-1-ol. cis-1,3-Dichloropropene + H2O <=> cis-3-Chloro-2-propene-1-ol + Hydrochloric acid (R05368, EC 3.8.1.5). Catalysed by haloalkane dehalogenase: UA74_12615.
- cis-3-Chloroallyl aldehyde <=> cis-3-Chloroacrylic acid. cis-3-Chloroallyl aldehyde + H2O <=> cis-3-Chloroacrylic acid + 2 H+ (R05238, EC 1.2.1.3). Catalysed by aldehyde dehydrogenase (NAD+): UA74_07955, UA74_13565, UA74_14380, UA74_27400.
- 1,3,4,6-Tetrachloro-1,4-cyclohexadiene <=> 2,4,5-Trichloro-2,5-cyclohexadiene-1-ol. 1,3,4,6-Tetrachloro-1,4-cyclohexadiene + H2O <=> 2,4,5-Trichloro-2,5-cyclohexadiene-1-ol + Hydrochloric acid (R05369, EC 3.8.1.5). Catalysed by haloalkane dehalogenase: UA74_12615.
- 2,4,5-Trichloro-2,5-cyclohexadiene-1-ol <=> 2,5-Dichloro-2,5-cyclohexadiene-1,4-diol. 2,4,5-Trichloro-2,5-cyclohexadiene-1-ol + H2O <=> 2,5-Dichloro-2,5-cyclohexadiene-1,4-diol + Hydrochloric acid (R05370, EC 3.8.1.5). Catalysed by haloalkane dehalogenase: UA74_12615.
- Benzoylacetyl-CoA <=> Benzoyl-CoA. Benzoylacetyl-CoA + CoA <=> Benzoyl-CoA + Acetyl-CoA (R05506, EC 2.3.1.16). Catalysed by acetyl-CoA acyltransferase: UA74_11700, UA74_23745.
- Phenylpropanoate <=> cis-3-(Carboxy-ethyl)-3,5-cyclo-hexadiene-1,2-diol. Phenylpropanoate + Oxygen + NADH + H+ <=> cis-3-(Carboxy-ethyl)-3,5-cyclo-hexadiene-1,2-diol + NAD+ (R06782, EC 1.14.12.19). Catalysed by 3-phenylpropionate/trans-cinnamate dioxygenase ferredoxin component: UA74_06585, UA74_12530.
- D-Mannonate <=> 2-Dehydro-3-deoxy-D-gluconate. D-Mannonate <=> 2-Dehydro-3-deoxy-D-gluconate + H2O (R05606, EC 4.2.1.8). Catalysed by mannonate dehydratase: UA74_18780.
- N-Cyclohexylformamide <=> Cyclohexyl isocyanide. N-Cyclohexylformamide <=> Cyclohexyl isocyanide + H2O (R05771, EC 4.2.1.103). Catalysed by cyclohexyl-isocyanide hydratase: UA74_06630.
- 2,5-Dichloro-4-oxohex-2-enedioate <=> 2-Chloro-3-oxoadipate. 2,5-Dichloro-4-oxohex-2-enedioate + 2 NADH + 2 H+ <=> 2-Chloro-3-oxoadipate + Hydrochloric acid + 2 NAD+ (R06848, EC 1.3.1.32). Catalysed by maleylacetate reductase: UA74_14515.
- 2-Phenylacetamide <=> Phenylacetic acid. 2-Phenylacetamide + H2O <=> Phenylacetic acid + Ammonia (R02540, EC 3.5.1.4). Catalysed by amidase: UA74_10305, UA74_16875.
- alpha-Oxo-benzeneacetic acid <=> Benzaldehyde. alpha-Oxo-benzeneacetic acid <=> Benzaldehyde + CO2 (R01764, EC 4.1.1.7). Catalysed by benzoylformate decarboxylase: UA74_07575.
- beta-1,2,3,4,5,6-Hexachlorocyclohexane <=> beta-2,3,4,5,6-Pentachlorocyclohexanol. beta-1,2,3,4,5,6-Hexachlorocyclohexane + H2O <=> beta-2,3,4,5,6-Pentachlorocyclohexanol + Hydrochloric acid (R07669, EC 3.8.1.5). Catalysed by haloalkane dehalogenase: UA74_12615.
- beta-2,3,4,5,6-Pentachlorocyclohexanol <=> beta-2,3,5,6-Tetrachloro-1,4-cyclohexanediol. beta-2,3,4,5,6-Pentachlorocyclohexanol + H2O <=> beta-2,3,5,6-Tetrachloro-1,4-cyclohexanediol + Hydrochloric acid (R07670, EC 3.8.1.5). Catalysed by haloalkane dehalogenase: UA74_12615.
- Benzamide <=> Benzoate. Benzamide + H2O <=> Benzoate + Ammonia (R05590, EC 3.5.1.4). Catalysed by amidase: UA74_10305, UA74_16875.
- Trinitrotoluene <=> 4-Hydroxylamino-2,6-dinitrotoluene. Trinitrotoluene + 2 NADPH + 2 H+ <=> 4-Hydroxylamino-2,6-dinitrotoluene + 2 NADP+ + H2O (R08014, EC 1.-.-.-). Catalysed by N-ethylmaleimide reductase: UA74_18065.
- Trinitrotoluene <=> 4-Hydroxylamino-2,6-dinitrotoluene. Trinitrotoluene + 2 NADH + 2 H+ <=> 4-Hydroxylamino-2,6-dinitrotoluene + 2 NAD+ + H2O (R08017, EC 1.-.-.-). Catalysed by N-ethylmaleimide reductase: UA74_18065.
- Trinitrotoluene <=> 2-Hydroxylamino-4,6-dinitrotoluene. Trinitrotoluene + 2 NADH + 2 H+ <=> 2-Hydroxylamino-4,6-dinitrotoluene + 2 NAD+ + H2O (R08042, EC 1.-.-.-). Catalysed by N-ethylmaleimide reductase: UA74_18065.
- 3-Fluoro-cis,cis-muconate <=> 4-Fluoromuconolactone (R08116, EC 5.5.1.1). Catalysed by muconate cycloisomerase: UA74_13875.
- L-Fucose <=> L-Fucono-1,5-lactone. L-Fucose + NAD+ <=> L-Fucono-1,5-lactone + NADH + H+ (R08926, EC 1.1.1.122). Catalysed by D-threo-aldose 1-dehydrogenase: UA74_11875.
- L-Fucono-1,5-lactone <=> L-Fuconate. L-Fucono-1,5-lactone + H2O <=> L-Fuconate (R10689, EC 3.1.1.120). Catalysed by L-fucono-1,5-lactonase: UA74_11880.
- L-Fuconate <=> 2-Dehydro-3-deoxy-L-fuconate. L-Fuconate <=> 2-Dehydro-3-deoxy-L-fuconate + H2O (R03688, EC 4.2.1.68). Catalysed by L-fuconate dehydratase: UA74_10165.
- 2,3,5-Trichloromaleylacetate <=> 2,4-Dichloro-3-oxoadipate. 2,3,5-Trichloromaleylacetate + 2 NADH + 2 H+ <=> 2,4-Dichloro-3-oxoadipate + 2 NAD+ + Hydrochloric acid (R09137, EC 1.3.1.32). Catalysed by maleylacetate reductase: UA74_14515.
- 2,3,5-Trichloromaleylacetate <=> 2,4-Dichloro-3-oxoadipate. 2,3,5-Trichloromaleylacetate + 2 NADPH + 2 H+ <=> 2,4-Dichloro-3-oxoadipate + 2 NADP+ + Hydrochloric acid (R09138, EC 1.3.1.32). Catalysed by maleylacetate reductase: UA74_14515.
- 2-Chloro-5-methylmaleylacetate <=> 5-Methylmaleylacetate. 2-Chloro-5-methylmaleylacetate + NADH + H+ <=> 5-Methylmaleylacetate + NAD+ + Hydrochloric acid (R09223, EC 1.3.1.32). Catalysed by maleylacetate reductase: UA74_14515.
- 5-Methylmaleylacetate <=> 2-Methyl-3-oxoadipate. 5-Methylmaleylacetate + NADH + H+ <=> 2-Methyl-3-oxoadipate + NAD+ (R09224, EC 1.3.1.32). Catalysed by maleylacetate reductase: UA74_14515.
- Methanesulfonic acid <=> Sulfite. Methanesulfonic acid + Reduced FMN + Oxygen <=> FMN + Sulfite + H2O + Formaldehyde (R10206, EC 1.14.14.34, 1.14.14.5). Catalysed by FMN reductase: UA74_01115, UA74_14500, UA74_17895.
- 3,24-Dioxocholest-4-en-26-oyl-CoA <=> 3-Oxochol-4-en-24-oyl-CoA. 3,24-Dioxocholest-4-en-26-oyl-CoA + CoA <=> 3-Oxochol-4-en-24-oyl-CoA + Propanoyl-CoA (R13467, EC 2.3.1.16). Catalysed by acetyl-CoA acyltransferase: UA74_11700, UA74_23745.
- 3,22-Dioxochol-4-en-24-oyl-CoA <=> 3-Oxopregnene-20-carboxyl-CoA. 3,22-Dioxochol-4-en-24-oyl-CoA + CoA <=> 3-Oxopregnene-20-carboxyl-CoA + Acetyl-CoA (R13471, EC 2.3.1.16). Catalysed by acetyl-CoA acyltransferase: UA74_11700, UA74_23745.
- (2E)-3-[(3aS,4S,5R,7aS)-5-Hydroxy-7a-methyl-1-oxooctahydro-1H-inden-4-yl]prop-2-enoyl-CoA <=> 3-[(3aS,4S,5R,7aS)-5-Hydroxy-7a-methyl-1-oxooctahydro-1H-inden-4-yl]-3-hydroxypropanoyl-CoA. (2E)-3-[(3aS,4S,5R,7aS)-5-Hydroxy-7a-methyl-1-oxooctahydro-1H-inden-4-yl]prop-2-enoyl-CoA + H2O <=> 3-[(3aS,4S,5R,7aS)-5-Hydroxy-7a-methyl-1-oxooctahydro-1H-inden-4-yl]-3-hydroxypropanoyl-CoA (R13477, EC 4.2.1.-). Catalysed by enoyl-CoA hydratase: UA74_13540.
- 3-[(3aS,4S,5R,7aS)-5-Hydroxy-7a-methyl-1-oxooctahydro-1H-inden-4-yl]-3-oxopropanoyl-CoA <=> (3aS,4S,5R,7aS)-5-Hydroxy-7a-methyl-1-oxooctahydro-1H-indene-4-carboxyl-CoA + Acetyl-CoA. 3-[(3aS,4S,5R,7aS)-5-Hydroxy-7a-methyl-1-oxooctahydro-1H-inden-4-yl]-3-oxopropanoyl-CoA + CoA <=> (3aS,4S,5R,7aS)-5-Hydroxy-7a-methyl-1-oxooctahydro-1H-indene-4-carboxyl-CoA + Acetyl-CoA (R13479, EC 2.3.1.16). Catalysed by acetyl-CoA acyltransferase: UA74_11700, UA74_23745.
- 9-Carboxy-6-methyl-3,7-dioxononanoyl-CoA <=> 7-Carboxy-4-methyl-5-oxoheptanoyl-CoA. 9-Carboxy-6-methyl-3,7-dioxononanoyl-CoA + CoA <=> 7-Carboxy-4-methyl-5-oxoheptanoyl-CoA + Acetyl-CoA (R13483, EC 2.3.1.16). Catalysed by acetyl-CoA acyltransferase: UA74_11700, UA74_23745.

Other genes on the map
- UA74_21115: 4-deoxy-L-threo-5-hexulose uronate isomerase [K01815; EC 5.3.1.17]
- UA74_20640: theronine dehydrogenase-like Zn-dependent dehydrogenase [K22969; EC 1.1.1.47]
- UA74_10330: hypothetical protein [K26933; EC 4.2.99.25]

Modules complete in this genome
- Ectoine biosynthesis, aspartate => ectoine (M00033)
- Pentose phosphate pathway (Pentose phosphate cycle) (M00004)
- Pentose phosphate pathway, oxidative phase, glucose-6P => ribulose-5P (M00006)
- Pentose phosphate pathway, non-oxidative phase, fructose-6P => ribose-5P (M00007)
- Entner-Doudoroff pathway, glucose-6P => glyceraldehyde-3P + pyruvate (M00008)
